A KEGG organism pathway
Organism: Quercus suber (cork oak) (Eukaryotes > Plants > Eudicots > Beech family) (part 1 of 2)
The steps and any description are KEGG's general ones. This genome's genes are matched to them by orthology.

## Reaction sequence 1
(1) L-Glutamate => L-Glutamyl-tRNA(Glu). tRNA(Glu) + L-Glutamate + ATP <=> L-Glutamyl-tRNA(Glu) + Diphosphate + AMP (R05578, EC 6.1.1.17). Catalysed by glutamyl-tRNA synthetase: 111997676, 112002967.
(2) L-Glutamyl-tRNA(Glu) => (S)-4-Amino-5-oxopentanoate. L-Glutamyl-tRNA(Glu) + NADPH + H+ <=> (S)-4-Amino-5-oxopentanoate + tRNA(Glu) + NADP+ (R04109, EC 1.2.1.70). Catalysed by glutamyl-tRNA reductase: 111997598, 112025070.
(3) (S)-4-Amino-5-oxopentanoate => 5-Aminolevulinate. 5-Aminolevulinate <=> (S)-4-Amino-5-oxopentanoate (R02272, EC 5.4.3.8). Catalysed by glutamate-1-semialdehyde 2,1-aminomutase: 112032596, 112038911.
(4) 5-Aminolevulinate => Porphobilinogen. 2 5-Aminolevulinate <=> Porphobilinogen + 2 H2O (R00036, EC 4.2.1.24). Catalysed by porphobilinogen synthase: 111986886, 112019567.
(5) Porphobilinogen => Hydroxymethylbilane. 4 Porphobilinogen + H2O <=> Hydroxymethylbilane + 4 Ammonia (R00084, EC 2.5.1.61). Catalysed by hydroxymethylbilane synthase: 112029019.
(6) Hydroxymethylbilane => Uroporphyrinogen III. Hydroxymethylbilane <=> Uroporphyrinogen III + H2O (R03165, EC 4.2.1.75). Catalysed by uroporphyrinogen-III synthase: 112031858, 112033135.
(7) Uroporphyrinogen III => Coproporphyrinogen III. Uroporphyrinogen III <=> Coproporphyrinogen III + 4 CO2 (R03197, EC 4.1.1.37). Catalysed by uroporphyrinogen decarboxylase: 111999934, 112009296, 112023996, 112024152.
(8) Coproporphyrinogen III => Protoporphyrinogen IX. Coproporphyrinogen III + Oxygen <=> Protoporphyrinogen IX + 2 CO2 + 2 H2O (R03220, EC 1.3.3.3). Catalysed by coproporphyrinogen III oxidase: 112015646.
(9) Protoporphyrinogen IX => Protoporphyrin. Protoporphyrinogen IX + 3 Oxygen <=> Protoporphyrin + 3 Hydrogen peroxide (R03222, EC 1.3.3.4). Catalysed by protoporphyrinogen/coproporphyrinogen III oxidase: 111988470, 111992519.
(10) Protoporphyrin => Heme. Protoporphyrin + Fe2+ <=> Heme + 2 H+ (R00310, EC 4.98.1.1). Catalysed by protoporphyrin/coproporphyrin ferrochelatase: 111987013, 112000854.

## Reaction sequence 2 (genes listed for only part of it)
(1) Chorismate <=> Isochorismate (R01717, EC 5.4.4.2). Catalysed by menaquinone-specific isochorismate synthase: 111987571; isochorismate synthase / 2-succinyl-5-enolpyruvyl-6-hydroxy-3-cyclohexene-1-carboxylate synthase / 2-succinyl-6-hydroxy-2,4-cyclohexadiene-1-carboxylate synthase / o-succinylbenzoate synthase: 112030165.
(2) Isochorismate => 2-Succinyl-5-enolpyruvyl-6-hydroxy-3-cyclohexene-1-carboxylate. Isochorismate + 2-Oxoglutarate <=> 2-Succinyl-5-enolpyruvyl-6-hydroxy-3-cyclohexene-1-carboxylate + CO2 (R08165, EC 2.2.1.9). Catalysed by isochorismate synthase / 2-succinyl-5-enolpyruvyl-6-hydroxy-3-cyclohexene-1-carboxylate synthase / 2-succinyl-6-hydroxy-2,4-cyclohexadiene-1-carboxylate synthase / o-succinylbenzoate synthase: 112030165.
(3) 2-Succinyl-5-enolpyruvyl-6-hydroxy-3-cyclohexene-1-carboxylate => (1R,6R)-6-Hydroxy-2-succinylcyclohexa-2,4-diene-1-carboxylate. 2-Succinyl-5-enolpyruvyl-6-hydroxy-3-cyclohexene-1-carboxylate <=> (1R,6R)-6-Hydroxy-2-succinylcyclohexa-2,4-diene-1-carboxylate + Pyruvate (R08166, EC 4.2.99.20). Catalysed by isochorismate synthase / 2-succinyl-5-enolpyruvyl-6-hydroxy-3-cyclohexene-1-carboxylate synthase / 2-succinyl-6-hydroxy-2,4-cyclohexadiene-1-carboxylate synthase / o-succinylbenzoate synthase: 112030165.
(4) (1R,6R)-6-Hydroxy-2-succinylcyclohexa-2,4-diene-1-carboxylate => 2-Succinylbenzoate. 2-Succinylbenzoate + H2O <=> (1R,6R)-6-Hydroxy-2-succinylcyclohexa-2,4-diene-1-carboxylate (R04031, EC 4.2.1.113). Catalysed by isochorismate synthase / 2-succinyl-5-enolpyruvyl-6-hydroxy-3-cyclohexene-1-carboxylate synthase / 2-succinyl-6-hydroxy-2,4-cyclohexadiene-1-carboxylate synthase / o-succinylbenzoate synthase: 112030165.
(5) 2-Succinylbenzoate => 2-Succinylbenzoyl-CoA. ATP + 2-Succinylbenzoate + CoA <=> AMP + Diphosphate + 2-Succinylbenzoyl-CoA (R04030, EC 6.2.1.26). Catalysed by o-succinylbenzoate---CoA ligase: 112006094.
(6) 2-Succinylbenzoyl-CoA => 1,4-Dihydroxy-2-naphthoyl-CoA. 2-Succinylbenzoyl-CoA <=> 1,4-Dihydroxy-2-naphthoyl-CoA + H2O (R07263, EC 4.1.3.36). Catalysed by naphthoate synthase: 112010428.
(7) 1,4-Dihydroxy-2-naphthoyl-CoA => 1,4-Dihydroxy-2-naphthoate. 1,4-Dihydroxy-2-naphthoyl-CoA + H2O <=> 1,4-Dihydroxy-2-naphthoate + CoA (R07262, EC 3.1.2.28). Catalysed by 1,4-dihydroxy-2-naphthoyl-CoA hydrolase: 112020284, 112020365, 112032796, 112033702.
(8) 1,4-Dihydroxy-2-naphthoate => 2-Carboxy-1,4-naphthoquinone. Reaction R12254. No gene is listed for this step.
(9) 2-Carboxy-1,4-naphthoquinone + Phytyl diphosphate => 2-Phytyl-1,4-naphthoquinone. Phytyl diphosphate + 2-Carboxy-1,4-naphthoquinone <=> 2-Phytyl-1,4-naphthoquinone + Diphosphate + CO2 (R12255, EC 2.5.1.130). Catalysed by 2-carboxy-1,4-naphthoquinone phytyltransferase: 112029288.
(10) 2-Phytyl-1,4-naphthoquinone => Demethylphylloquinol. 2-Phytyl-1,4-naphthoquinone + NADPH + H+ <=> Demethylphylloquinol + NADP+ (R11061, EC 1.6.5.12). Catalysed by demethylphylloquinone reductase: 112019031.
(11) Demethylphylloquinol => Phylloquinol. Demethylphylloquinol + S-Adenosyl-L-methionine <=> Phylloquinol + S-Adenosyl-L-homocysteine (R04994, EC 2.1.1.329). Catalysed by demethylphylloquinol methyltransferase: 112010981, 112023562, 112032331.

## Reaction sequence 3
(1) GTP => 2,5-Diamino-6-(5-phospho-D-ribosylamino)pyrimidin-4(3H)-one. GTP + 4 H2O <=> Formate + 2,5-Diamino-6-(5-phospho-D-ribosylamino)pyrimidin-4(3H)-one + 2 Orthophosphate (R00425, EC 3.5.4.25). Catalysed by 3,4-dihydroxy 2-butanone 4-phosphate synthase / GTP cyclohydrolase II: 111986776, 111993679, 111994438, 111997368.
(2) 2,5-Diamino-6-(5-phospho-D-ribosylamino)pyrimidin-4(3H)-one => 5-Amino-6-(5'-phosphoribosylamino)uracil. 2,5-Diamino-6-(5-phospho-D-ribosylamino)pyrimidin-4(3H)-one + H2O <=> 5-Amino-6-(5'-phosphoribosylamino)uracil + Ammonia (R03459, EC 3.5.4.26). Catalysed by diaminohydroxyphosphoribosylaminopyrimidine deaminase / 5-amino-6-(5-phosphoribosylamino)uracil reductase: 111984721, 112035737.
(3) 5-Amino-6-(5'-phosphoribosylamino)uracil => 5-Amino-6-(5'-phospho-D-ribitylamino)uracil. 5-Amino-6-(5'-phospho-D-ribitylamino)uracil + NADP+ <=> 5-Amino-6-(5'-phosphoribosylamino)uracil + NADPH + H+ (R03458, EC 1.1.1.193). Catalysed by diaminohydroxyphosphoribosylaminopyrimidine deaminase / 5-amino-6-(5-phosphoribosylamino)uracil reductase: 111984721, 112035737.
(4) 5-Amino-6-(5'-phospho-D-ribitylamino)uracil => 5-Amino-6-(1-D-ribitylamino)uracil. 5-Amino-6-(5'-phospho-D-ribitylamino)uracil + H2O <=> 5-Amino-6-(1-D-ribitylamino)uracil + Orthophosphate (R07280, EC 3.1.3.104). Catalysed by FMN hydrolase / 5-amino-6-(5-phospho-D-ribitylamino)uracil phosphatase: 111999968; 5-amino-6-(5-phospho-D-ribitylamino)uracil phosphatase: 111985772.
(5) New starting compound: D-Ribulose 5-phosphate => L-3,4-Dihydroxybutan-2-one 4-phosphate. D-Ribulose 5-phosphate <=> L-3,4-Dihydroxybutan-2-one 4-phosphate + Formate (R07281, EC 4.1.99.12). Catalysed by 3,4-dihydroxy 2-butanone 4-phosphate synthase / GTP cyclohydrolase II: 111986776, 111993679, 111994438, 111997368.
(6) 5-Amino-6-(1-D-ribitylamino)uracil + L-3,4-Dihydroxybutan-2-one 4-phosphate => 6,7-Dimethyl-8-(D-ribityl)lumazine. 5-Amino-6-(1-D-ribitylamino)uracil + L-3,4-Dihydroxybutan-2-one 4-phosphate <=> 6,7-Dimethyl-8-(D-ribityl)lumazine + 2 H2O + Orthophosphate (R04457, EC 2.5.1.78). Catalysed by 6,7-dimethyl-8-ribityllumazine synthase: 112024071, 112037927.
(7) 6,7-Dimethyl-8-(D-ribityl)lumazine => Riboflavin. 2 6,7-Dimethyl-8-(D-ribityl)lumazine <=> Riboflavin + 5-Amino-6-(1-D-ribitylamino)uracil (R00066, EC 2.5.1.9). Catalysed by riboflavin synthase: 112019709, 112023990.
(8) Riboflavin => FMN. ATP + Riboflavin <=> ADP + FMN (R00549, EC 2.7.1.26). Catalysed by riboflavin kinase / FMN hydrolase: 112037146, 112038012.
(9) FMN => FAD. ATP + FMN <=> Diphosphate + FAD (R00161, EC 2.7.7.2). Catalysed by FAD synthetase: 112017565.

## Reaction sequence 4
(1) D-Fructose 6-phosphate => D-Mannose 6-phosphate. D-Mannose 6-phosphate <=> D-Fructose 6-phosphate (R00772, EC 5.3.1.8). Catalysed by mannose-6-phosphate isomerase: 111999536, 112019041.
(2) D-Mannose 6-phosphate <=> D-Mannose 1-phosphate (R01818, EC 5.4.2.8). Catalysed by phosphomannomutase: 112005717, 112007701, 112009756.
(3) D-Mannose 1-phosphate => GDP-mannose. GTP + D-Mannose 1-phosphate <=> Diphosphate + GDP-mannose (R00885, EC 2.7.7.13). Catalysed by mannose-1-phosphate guanylyltransferase: 111999606, 112020171, 112024117, 112031576.
(4) GDP-mannose <=> GDP-L-galactose (R00889, EC 5.1.3.18). Catalysed by GDP-D-mannose 3', 5'-epimerase: 111987477, 112000362.
(5) GDP-L-galactose => beta-L-Galactose 1-phosphate. GDP-L-galactose + D-Mannose 1-phosphate <=> beta-L-Galactose 1-phosphate + GDP-mannose (R07678, EC 2.7.7.69). Catalysed by GDP-L-galactose phosphorylase: 111991604, 112006093, 112009861, 112031497.
(6) beta-L-Galactose 1-phosphate => L-Galactose. beta-L-Galactose 1-phosphate + H2O <=> L-Galactose + Orthophosphate (R07674, EC 3.1.3.93). Catalysed by inositol-phosphate phosphatase / L-galactose 1-phosphate phosphatase: 111986426.
(7) L-Galactose => L-Galactono-1,4-lactone. L-Galactose + NAD+ <=> L-Galactono-1,4-lactone + NADH + H+ (R07675, EC 1.1.1.316). Catalysed by L-galactose dehydrogenase: 112040078.
(8) L-Galactono-1,4-lactone => Ascorbate. L-Galactono-1,4-lactone + 2 Ferricytochrome c <=> Ascorbate + 2 Ferrocytochrome c + 2 H+ (R00640, EC 1.3.2.3). Catalysed by L-galactono-1,4-lactone dehydrogenase: 112012043.

## Reaction sequence 5 (genes listed for only part of it)
(1) GTP => Formamidopyrimidine nucleoside triphosphate. GTP + H2O <=> Formamidopyrimidine nucleoside triphosphate (R00428, EC 3.5.4.16). Catalysed by GTP cyclohydrolase IA: 112033927.
(2) Formamidopyrimidine nucleoside triphosphate => 2,5-Diaminopyrimidine nucleoside triphosphate. Formamidopyrimidine nucleoside triphosphate + H2O <=> 2,5-Diaminopyrimidine nucleoside triphosphate + Formate (R05046, EC 3.5.4.16). Catalysed by GTP cyclohydrolase IA: 112033927.
(3) 2,5-Diaminopyrimidine nucleoside triphosphate <=> 2,5-Diamino-6-(5'-triphosphoryl-3',4'-trihydroxy-2'-oxopentyl)-amino-4-oxopyrimidine (R05048, EC 3.5.4.16). Catalysed by GTP cyclohydrolase IA: 112033927.
(4) 2,5-Diamino-6-(5'-triphosphoryl-3',4'-trihydroxy-2'-oxopentyl)-amino-4-oxopyrimidine => 7,8-Dihydroneopterin 3'-triphosphate. 7,8-Dihydroneopterin 3'-triphosphate + H2O <=> 2,5-Diamino-6-(5'-triphosphoryl-3',4'-trihydroxy-2'-oxopentyl)-amino-4-oxopyrimidine (R04639, EC 3.5.4.16). Catalysed by GTP cyclohydrolase IA: 112033927.
(5) 7,8-Dihydroneopterin 3'-triphosphate => Dihydroneopterin phosphate. Reaction R04638. No gene is listed for this step.
(6) Dihydroneopterin phosphate => 7,8-Dihydroneopterin. Reaction R04621. No gene is listed for this step.
- Alternative to steps 5-6: 7,8-Dihydroneopterin 3'-triphosphate => 7,8-Dihydroneopterin. 7,8-Dihydroneopterin 3'-triphosphate + 3 H2O <=> 7,8-Dihydroneopterin + 3 Orthophosphate (R04620, EC 3.1.3.1). Catalysed by alkaline phosphatase D: 112024588.
(7) 7,8-Dihydroneopterin => 6-(Hydroxymethyl)-7,8-dihydropterin. 7,8-Dihydroneopterin <=> Glycolaldehyde + 6-(Hydroxymethyl)-7,8-dihydropterin (R03504, EC 4.1.2.25). Catalysed by 7,8-dihydroneopterin aldolase/epimerase/oxygenase: 111997472, 112012018, 112012538, 112014057, 136068729.
(8) 6-(Hydroxymethyl)-7,8-dihydropterin => 6-Hydroxymethyl-7,8-dihydropterin diphosphate. ATP + 6-(Hydroxymethyl)-7,8-dihydropterin <=> AMP + 6-Hydroxymethyl-7,8-dihydropterin diphosphate (R03503, EC 2.7.6.3). Catalysed by 2-amino-4-hydroxy-6-hydroxymethyldihydropteridine diphosphokinase / dihydropteroate synthase: 111993384.
(9) From the product of step 7: 6-(Hydroxymethyl)-7,8-dihydropterin => Dihydropteroate. 6-(Hydroxymethyl)-7,8-dihydropterin + 4-Aminobenzoate <=> Dihydropteroate + H2O (R03066, EC 2.5.1.15). Catalysed by 2-amino-4-hydroxy-6-hydroxymethyldihydropteridine diphosphokinase / dihydropteroate synthase: 111993384.
(10) From the product of step 8: 6-Hydroxymethyl-7,8-dihydropterin diphosphate => Dihydropteroate. 6-Hydroxymethyl-7,8-dihydropterin diphosphate + 4-Aminobenzoate <=> Diphosphate + Dihydropteroate (R03067, EC 2.5.1.15). Catalysed by 2-amino-4-hydroxy-6-hydroxymethyldihydropteridine diphosphokinase / dihydropteroate synthase: 111993384.
(11) Dihydropteroate => Dihydrofolate. ATP + Dihydropteroate + L-Glutamate <=> ADP + Orthophosphate + Dihydrofolate (R02237, EC 6.3.2.12, 6.3.2.17). Catalysed by folylpolyglutamate synthase: 111995980, 111995981, 111997419, 111997641; dihydrofolate synthase: 112015930, 112020235.
(12) Dihydrofolate <=> Tetrahydrofolate. Tetrahydrofolate + NAD+ <=> Dihydrofolate + NADH + H+ (R00936, EC 1.5.1.3). Catalysed by dihydrofolate reductase / thymidylate synthase: 111986005, 112011045. Alternatively: Tetrahydrofolate + NADP+ <=> Dihydrofolate + NADPH + H+ (R00939, EC 1.5.1.3). Catalysed by dihydrofolate reductase / thymidylate synthase: 111986005, 112011045.

## Reaction sequence 6
(1) Phytyl diphosphate + Homogentisate => 2-Methyl-6-phytylquinol. Phytyl diphosphate + Homogentisate <=> 2-Methyl-6-phytylquinol + Diphosphate + CO2 (R07500, EC 2.5.1.115). Catalysed by homogentisate phytyltransferase / homogentisate geranylgeranyltransferase: 111987085, 111996280.
(2) 2-Methyl-6-phytylquinol => 2,3-Dimethyl-5-phytylquinol. 2-Methyl-6-phytylquinol + S-Adenosyl-L-methionine <=> 2,3-Dimethyl-5-phytylquinol + S-Adenosyl-L-homocysteine (R07501, EC 2.1.1.295). Catalysed by MPBQ/MSBQ methyltransferase: 111999076, 112034239.
(3) 2,3-Dimethyl-5-phytylquinol <=> gamma-Tocopherol (R07502, EC 5.5.1.24). Catalysed by tocopherol cyclase: 112016280.
(4) gamma-Tocopherol => alpha-Tocopherol. S-Adenosyl-L-methionine + gamma-Tocopherol <=> S-Adenosyl-L-homocysteine + alpha-Tocopherol (R07236, EC 2.1.1.95). Catalysed by tocopherol O-methyltransferase: 111988753, 111988756.
(5) From the product of step 1: 2-Methyl-6-phytylquinol <=> delta-Tocopherol (R07503, EC 5.5.1.24). Catalysed by tocopherol cyclase: 112016280.
(6) delta-Tocopherol => beta-Tocopherol. delta-Tocopherol + S-Adenosyl-L-methionine <=> beta-Tocopherol + S-Adenosyl-L-homocysteine (R07504, EC 2.1.1.95). Catalysed by tocopherol O-methyltransferase: 111988753, 111988756.
(7) From the substrate of step 1: Geranylgeranyl diphosphate + Homogentisate => 6-Geranylgeranyl-2-methylbenzene-1,4-diol. Geranylgeranyl diphosphate + Homogentisate <=> Diphosphate + 6-Geranylgeranyl-2-methylbenzene-1,4-diol + CO2 (R10708, EC 2.5.1.116). Catalysed by homogentisate phytyltransferase / homogentisate geranylgeranyltransferase: 111987085, 111996280.
(8) 6-Geranylgeranyl-2-methylbenzene-1,4-diol => 6-Geranylgeranyl-2,3-dimethylbenzene-1,4-diol. S-Adenosyl-L-methionine + 6-Geranylgeranyl-2-methylbenzene-1,4-diol <=> S-Adenosyl-L-homocysteine + 6-Geranylgeranyl-2,3-dimethylbenzene-1,4-diol (R10710, EC 2.1.1.295). Catalysed by MPBQ/MSBQ methyltransferase: 111999076, 112034239.
(9) 6-Geranylgeranyl-2,3-dimethylbenzene-1,4-diol => gamma-Tocotrienol. gamma-Tocotrienol <=> 6-Geranylgeranyl-2,3-dimethylbenzene-1,4-diol (R10624, EC 5.5.1.24). Catalysed by tocopherol cyclase: 112016280.
(10) gamma-Tocotrienol => alpha-Tocotrienol. S-Adenosyl-L-methionine + gamma-Tocotrienol <=> S-Adenosyl-L-homocysteine + alpha-Tocotrienol (R10491, EC 2.1.1.95). Catalysed by tocopherol O-methyltransferase: 111988753, 111988756.
(11) From the product of step 7: 6-Geranylgeranyl-2-methylbenzene-1,4-diol => delta-Tocotrienol. delta-Tocotrienol <=> 6-Geranylgeranyl-2-methylbenzene-1,4-diol (R10623, EC 5.5.1.24). Catalysed by tocopherol cyclase: 112016280.
(12) delta-Tocotrienol => beta-Tocotrienol. S-Adenosyl-L-methionine + delta-Tocotrienol <=> S-Adenosyl-L-homocysteine + beta-Tocotrienol (R10492, EC 2.1.1.95). Catalysed by tocopherol O-methyltransferase: 111988753, 111988756.

## Reaction sequence 7 (genes listed for only part of it)
(1) Glycine + NAD+ => ADP-5-ethyl-4-methylthiazole-2-carboxylate. NAD+ + Glycine + [Protein]-L-cysteine <=> ADP-5-ethyl-4-methylthiazole-2-carboxylate + Nicotinamide + [Protein]-dehydroalanine + 3 H2O (R10685, EC 2.4.2.60). Catalysed by cysteine-dependent adenosine diphosphate thiazole synthase: 111989411, 112016278.
(2) ADP-5-ethyl-4-methylthiazole-2-carboxylate => 2-(2-Carboxy-4-methylthiazol-5-yl)ethyl phosphate. Reaction R10711. No gene is listed for this step.
(3) New starting compound: Aminoimidazole ribotide => 4-Amino-2-methyl-5-(phosphooxymethyl)pyrimidine. Aminoimidazole ribotide + S-Adenosyl-L-methionine <=> 4-Amino-2-methyl-5-(phosphooxymethyl)pyrimidine + 5'-Deoxyadenosine + L-Methionine + Formate + CO (R03472, EC 4.1.99.17). Catalysed by phosphomethylpyrimidine synthase: 112003311.
(4) 4-Amino-2-methyl-5-(phosphooxymethyl)pyrimidine => 4-Amino-5-hydroxymethyl-2-methylpyrimidine diphosphate. ATP + 4-Amino-2-methyl-5-(phosphooxymethyl)pyrimidine <=> ADP + 4-Amino-5-hydroxymethyl-2-methylpyrimidine diphosphate (R04509, EC 2.7.4.7). Catalysed by hydroxymethylpyrimidine kinase / phosphomethylpyrimidine kinase / thiamine-phosphate diphosphorylase: 112009060.
(5) 4-Amino-5-hydroxymethyl-2-methylpyrimidine diphosphate + 2-(2-Carboxy-4-methylthiazol-5-yl)ethyl phosphate => Thiamin monophosphate. 4-Amino-5-hydroxymethyl-2-methylpyrimidine diphosphate + 2-(2-Carboxy-4-methylthiazol-5-yl)ethyl phosphate <=> Thiamin monophosphate + Diphosphate + CO2 (R10712, EC 2.5.1.3). Catalysed by hydroxymethylpyrimidine kinase / phosphomethylpyrimidine kinase / thiamine-phosphate diphosphorylase: 112009060.
(6) Thiamin monophosphate => Thiamine. Thiamin monophosphate + H2O <=> Thiamine + Orthophosphate (R02135, EC 3.1.3.100). Catalysed by thiamine phosphate phosphatase / amino-HMP aminohydrolase: 112010643, 112012296.
(7) Thiamine => Thiamin diphosphate. ATP + Thiamine <=> AMP + Thiamin diphosphate (R00619, EC 2.7.6.2). Catalysed by thiamine pyrophosphokinase: 111996432.

## Reaction sequence 8
(1) UMP <=> UDP. ATP + UMP <=> ADP + UDP (R00158, EC 2.7.4.14, 2.7.4.22). Catalysed by uridylate kinase: 112008308; UMP-CMP kinase: 111984130, 112030538.
(2) UDP <=> UTP. ATP + UDP <=> ADP + UTP (R00156, EC 2.7.4.6). Catalysed by nucleoside-diphosphate kinase: 111990467, 111995047, 112018003.
(3) UTP => CTP. ATP + UTP + Ammonia <=> ADP + Orthophosphate + CTP (R00571, EC 6.3.4.2). Catalysed by CTP synthase: 112006369, 112030825, 112034920. Alternatively: ATP + UTP + L-Glutamine + H2O <=> ADP + Orthophosphate + CTP + L-Glutamate (R00573, EC 6.3.4.2). Catalysed by CTP synthase: 112006369, 112030825, 112034920.
(4) CTP <=> CDP. ATP + CDP <=> ADP + CTP (R00570, EC 2.7.4.6). Catalysed by nucleoside-diphosphate kinase: 111990467, 111995047, 112018003.

## Reaction sequence 9
(1) L-Aspartate => Iminoaspartate. L-Aspartate + Oxygen <=> Iminoaspartate + Hydrogen peroxide (R00481, EC 1.4.3.16). Catalysed by L-aspartate oxidase: 111996822.
(2) Iminoaspartate => Quinolinate. Quinolinate + 2 H2O + Orthophosphate <=> Iminoaspartate + Glycerone phosphate (R04292, EC 2.5.1.72). Catalysed by quinolinate synthase: 112033542.
(3) Quinolinate => Nicotinate D-ribonucleotide. Nicotinate D-ribonucleotide + Diphosphate + CO2 <=> Quinolinate + 5-Phospho-alpha-D-ribose 1-diphosphate (R03348, EC 2.4.2.19). Catalysed by nicotinate-nucleotide pyrophosphorylase (carboxylating): 111991779, 112034104.
(4) Nicotinate D-ribonucleotide => Deamino-NAD+. ATP + Nicotinate D-ribonucleotide <=> Diphosphate + Deamino-NAD+ (R03005, EC 2.7.7.1, 2.7.7.18). Catalysed by nicotinamide mononucleotide adenylyltransferase: 111999939, 112006765.
(5) Deamino-NAD+ => NAD+. ATP + Deamino-NAD+ + L-Glutamine + H2O <=> AMP + Diphosphate + NAD+ + L-Glutamate (R00257, EC 6.3.5.1). Catalysed by NAD+ synthase (glutamine-hydrolysing): 112025301.

## Reaction sequence 10
(1) Pimeloyl-[acyl-carrier protein] => 8-Amino-7-oxononanoate. Pimeloyl-[acyl-carrier protein] + L-Alanine <=> 8-Amino-7-oxononanoate + Acyl-carrier protein + CO2 (R10124, EC 2.3.1.47). Catalysed by 8-amino-7-oxononanoate synthase: 111989480, 111989489, 112026182.
(2) New starting compound: Pimeloyl-CoA => 8-Amino-7-oxononanoate. Pimeloyl-CoA + L-Alanine <=> 8-Amino-7-oxononanoate + CoA + CO2 (R03210, EC 2.3.1.47). Catalysed by 8-amino-7-oxononanoate synthase: 111989480, 111989489, 112026182.
(3) 8-Amino-7-oxononanoate => 7,8-Diaminononanoate. S-Adenosyl-L-methionine + 8-Amino-7-oxononanoate <=> S-Adenosyl-4-methylthio-2-oxobutanoate + 7,8-Diaminononanoate (R03231, EC 2.6.1.62). Catalysed by bifunctional dethiobiotin synthetase / spermidine---8-amino-7-oxononanoate transaminase: 112013953.
(4) 7,8-Diaminononanoate => Dethiobiotin. ATP + 7,8-Diaminononanoate + CO2 <=> ADP + Orthophosphate + Dethiobiotin (R03182, EC 6.3.3.3). Catalysed by bifunctional dethiobiotin synthetase / spermidine---8-amino-7-oxononanoate transaminase: 112013953.
(5) Dethiobiotin => Biotin. Dethiobiotin + Sulfur donor + 2 S-Adenosyl-L-methionine + 2 e- + 2 H+ <=> Biotin + 2 L-Methionine + 2 5'-Deoxyadenosine (R01078, EC 2.8.1.6). Catalysed by biotin synthase: 112038909.

## Reaction sequence 11
(1) GTP => (8S)-3',8-Cyclo-7,8-dihydroguanosine 5'-triphosphate. GTP + S-Adenosyl-L-methionine + Reduced acceptor <=> (8S)-3',8-Cyclo-7,8-dihydroguanosine 5'-triphosphate + 5'-Deoxyadenosine + L-Methionine + Acceptor (R09394, EC 4.1.99.22). Catalysed by GTP 3',8-cyclase: 112006530.
(2) (8S)-3',8-Cyclo-7,8-dihydroguanosine 5'-triphosphate => Precursor Z. (8S)-3',8-Cyclo-7,8-dihydroguanosine 5'-triphosphate + H2O <=> Precursor Z + Diphosphate (R11372, EC 4.6.1.17). Catalysed by cyclic pyranopterin monophosphate synthase: 111989398.
(3) Precursor Z => Molybdopterin. Precursor Z + 2 Thiocarboxy-[sulfur-carrier protein] <=> Molybdopterin + 2 Sulfur-carrier protein (R09395, EC 2.8.1.12). Catalysed by molybdopterin synthase catalytic subunit: 111987290.
(4) Molybdopterin => Adenylated molybdopterin. ATP + Molybdopterin <=> Diphosphate + Adenylated molybdopterin (R09726, EC 2.7.7.75). Catalysed by gephyrin: 111987726.
(5) Adenylated molybdopterin => Molybdoenzyme molybdenum cofactor. Adenylated molybdopterin + Molybdate <=> Molybdoenzyme molybdenum cofactor + AMP + H2O (R09735, EC 2.10.1.1). Catalysed by gephyrin: 111987726.

## Reaction sequence 12
(1) IMP => N6-(1,2-Dicarboxyethyl)-AMP. GTP + IMP + L-Aspartate <=> GDP + Orthophosphate + N6-(1,2-Dicarboxyethyl)-AMP (R01135, EC 6.3.4.4). Catalysed by adenylosuccinate synthase: 112004934.
(2) N6-(1,2-Dicarboxyethyl)-AMP => AMP. N6-(1,2-Dicarboxyethyl)-AMP <=> Fumarate + AMP (R01083, EC 4.3.2.2). Catalysed by adenylosuccinate lyase: 112011755.
(3) AMP => ADP. ATP + AMP <=> 2 ADP (R00127, EC 2.7.4.3). Catalysed by adenylate kinase: 111985121, 112001903, 112017250, 112017544, 112022269, 112029348, 112035531, 112035532, 112035541; adenylate kinase: 112038981.
(4) ADP => ATP. ATP + NDP <=> ADP + Nucleoside triphosphate (R00331, EC 2.7.4.6). Catalysed by nucleoside-diphosphate kinase: 111990467, 111995047, 112018003.

## Reaction sequence 13
(1) Octanoyl-[acp] => [Lipoyl-carrier protein E2]-N6-octanoyl-L-lysine. Octanoyl-[acp] + Lipoyl-carrier protein E2 <=> [Lipoyl-carrier protein E2]-N6-octanoyl-L-lysine + Acyl-carrier protein (R12427, EC 2.3.1.181). Catalysed by lipoyl(octanoyl) transferase: 112012176, 112015260.
(2) [Lipoyl-carrier protein E2]-N6-octanoyl-L-lysine => Enzyme N6-(dihydrolipoyl)lysine. [Lipoyl-carrier protein E2]-N6-octanoyl-L-lysine + [Fe-S] cluster scaffold protein carrying a [4Fe-4S]2+ cluster + 2 S-Adenosyl-L-methionine + 2 Reduced [2Fe-2S] ferredoxin + 8 H+ <=> Enzyme N6-(dihydrolipoyl)lysine + [Fe-S] cluster scaffold protein + 2 Hydrogen sulfide + 4 Fe2+ + 2 L-Methionine + 2 5'-Deoxyadenosine + 2 Oxidized [2Fe-2S] ferredoxin (R12423, EC 2.8.1.8). Catalysed by lipoyl synthase: 111985777, 111993377, 112014944, 112020652.

The pathway described above: Biosynthesis of cofactors - Quercus suber (cork oak)
KEGG pathway qsu01240
Class: Pathway map
